Bile acid recycling in Homo sapiens
Subsystem of blankName (saracardoso/Metabolic_Models), a genome-scale metabolic model of Homo sapiens. It holds 33 reactions and 16 genes.

- H2O + sulfoglycolithocholate → glycolithocholate + H+ + sulfate in the cytosol. MAR01847 (EC 3.1.6.2), encoded by STS. PMID 1606923, 10049998. Closed in the default model.
- AMP + choloyl-CoA + PPi ⇌ ATP + cholate + CoA in the endoplasmic reticulum. MAR01848 (EC 6.2.1.7), encoded by SLC27A5 or SLC27A2. PMID 10749848, 10884298, 438652.
- cholate [extracellular] + GSH [cytosol] + HCO3- [cytosol] ⇌ cholate [cytosol] + GSH [extracellular] + HCO3- [extracellular]. MAR01875, encoded by SLC7A9 or SLCO1A2 or SLCO1B3. PMID 11076394, 11076396, 14579113.
- glutathionyl-leukotriene C4 [cytosol] + glycocholate [extracellular] + HCO3- [cytosol] ⇌ glutathionyl-leukotriene C4 [extracellular] + glycocholate [cytosol] + HCO3- [extracellular]. MAR01883, encoded by SLC7A9 or SLCO1A2 or SLCO1B3. PMID 11076394, 11076396, 14579113.
- chenodiol [extracellular] + glutathionyl-leukotriene C4 [cytosol] + HCO3- [cytosol] ⇌ chenodiol [cytosol] + glutathionyl-leukotriene C4 [extracellular] + HCO3- [extracellular]. MAR01886, encoded by SLC7A9 or SLCO1A2 or SLCO1B3. PMID 11076394, 11076396, 14579113.
- ATP [cytosol] + chenodiol [cytosol] + H2O [cytosol] → ADP [cytosol] + chenodiol [extracellular] + H+ [cytosol] + Pi [cytosol]. MAR01853, encoded by ABCC2 or ABCC1. PMID 14716480, 15209530, 15297262. Closed in the default model.
- chenodiol [extracellular] + 2 Na+ [extracellular] → chenodiol [cytosol] + 2 Na+ [cytosol]. MAR01864, encoded by SLC10A1 or SLC10A2. PMID 11076396, 11819755, 17404808, 6384004. Closed in the default model.
- chenodiol [extracellular] + HCO3- [cytosol] + S-glutathionyl-ethacrynic acid [cytosol] ⇌ chenodiol [cytosol] + HCO3- [extracellular] + S-glutathionyl-ethacrynic acid [extracellular]. MAR01888, encoded by SLC7A9 or SLCO1A2 or SLCO1B3. PMID 11076394, 11076396, 14579113.
- chenodiol [extracellular] + HCO3- [cytosol] + S-glutathionyl-2-4-dinitrobenzene [cytosol] → chenodiol [cytosol] + HCO3- [extracellular] + S-glutathionyl-2-4-dinitrobenzene [extracellular]. MAR01887, encoded by SLC7A9 or SLCO1A2 or SLCO1B3. PMID 11076394, 11076396, 14579113. Closed in the default model.
- ATP [cytosol] + glycocholate [cytosol] + H2O [cytosol] → ADP [cytosol] + glycocholate [extracellular] + H+ [cytosol] + Pi [cytosol]. MAR01868, encoded by ABCB11 or ABCC3 or ABCC4 or SLC51A or SLC51B or ABCC11. PMID 12663868, 17404808, 11076396. Closed in the default model.
- glycocholate [extracellular] + Na+ [extracellular] → glycocholate [cytosol] + Na+ [cytosol]. MAR01862, encoded by SLC10A1 or SLC10A2. PMID 15297262. Closed in the default model.
- glycocholate [extracellular] + 2 Na+ [extracellular] → glycocholate [cytosol] + 2 Na+ [cytosol]. MAR01863, encoded by SLC10A1 or SLC10A2. PMID 11076396, 11819755, 17404808, 6384004. Closed in the default model.
- glycocholate [extracellular] + GSH [cytosol] + HCO3- [cytosol] → glycocholate [cytosol] + GSH [extracellular] + HCO3- [extracellular]. MAR01876, encoded by SLC7A9 or SLCO1A2 or SLCO1B3. PMID 11076394, 11076396, 14579113. Closed in the default model.
- glycocholate [extracellular] + HCO3- [cytosol] + S-glutathionyl-2-4-dinitrobenzene [cytosol] → glycocholate [cytosol] + HCO3- [extracellular] + S-glutathionyl-2-4-dinitrobenzene [extracellular]. MAR01884, encoded by SLC7A9 or SLCO1A2 or SLCO1B3. PMID 11076394, 11076396, 14579113. Closed in the default model.
- glycocholate [extracellular] + HCO3- [cytosol] + S-glutathionyl-ethacrynic acid [cytosol] → glycocholate [cytosol] + HCO3- [extracellular] + S-glutathionyl-ethacrynic acid [extracellular]. MAR01885, encoded by SLC7A9 or SLCO1A2 or SLCO1B3. PMID 11076394, 11076396, 14579113. Closed in the default model.
- cholate [extracellular] + glutathionyl-leukotriene C4 [cytosol] + HCO3- [cytosol] → cholate [cytosol] + glutathionyl-leukotriene C4 [extracellular] + HCO3- [extracellular]. MAR01880, encoded by SLC7A9 or SLCO1A2 or SLCO1B3. PMID 11076394, 11076396, 14579113. Closed in the default model.
- cholate [extracellular] + HCO3- [cytosol] + S-glutathionyl-2-4-dinitrobenzene [cytosol] → cholate [cytosol] + HCO3- [extracellular] + S-glutathionyl-2-4-dinitrobenzene [extracellular]. MAR01881, encoded by SLC7A9 or SLCO1A2 or SLCO1B3. PMID 11076394, 11076396, 14579113. Closed in the default model.
- cholate [extracellular] + HCO3- [cytosol] + S-glutathionyl-ethacrynic acid [cytosol] → cholate [cytosol] + HCO3- [extracellular] + S-glutathionyl-ethacrynic acid [extracellular]. MAR01882, encoded by SLC7A9 or SLCO1A2 or SLCO1B3. PMID 11076394, 11076396, 14579113. Closed in the default model.
- ATP [cytosol] + bilirubin-bisglucuronoside [cytosol] + H2O [cytosol] → ADP [cytosol] + bilirubin-bisglucuronoside [extracellular] + H+ [cytosol] + Pi [cytosol]. MAR01896, encoded by ABCC2 or ABCC1 or ABCC3. PMID 16983557, 16847695. Closed in the default model.
- 2 Na+ [extracellular] + taurocholate [extracellular] → 2 Na+ [cytosol] + taurocholate [cytosol]. MAR01865, encoded by SLC10A1 or SLC10A2. PMID 11076396, 11819755, 17404808, 6384004. Closed in the default model.
- ATP [cytosol] + H2O [cytosol] + taurocholate [cytosol] → ADP [cytosol] + H+ [cytosol] + Pi [cytosol] + taurocholate [extracellular]. MAR01870, encoded by ABCB11 or ABCC3 or ABCC4 or SLC51A or SLC51B or ABCC11. PMID 12663868, 17404808, 11076396. Closed in the default model.
- GSH [cytosol] + HCO3- [cytosol] + taurocholate [extracellular] → GSH [extracellular] + HCO3- [extracellular] + taurocholate [cytosol]. MAR01877, encoded by SLC7A9 or SLCO1A2 or SLCO1B3. PMID 11076394, 11076396, 14579113. Closed in the default model.
- glutathionyl-leukotriene C4 [cytosol] + HCO3- [cytosol] + taurocholate [extracellular] → glutathionyl-leukotriene C4 [extracellular] + HCO3- [extracellular] + taurocholate [cytosol]. MAR01889, encoded by SLC7A9 or SLCO1A2 or SLCO1B3. PMID 11076394, 11076396, 14579113. Closed in the default model.
- HCO3- [cytosol] + S-glutathionyl-2-4-dinitrobenzene [cytosol] + taurocholate [extracellular] → HCO3- [extracellular] + S-glutathionyl-2-4-dinitrobenzene [extracellular] + taurocholate [cytosol]. MAR01890, encoded by SLC7A9 or SLCO1A2 or SLCO1B3. PMID 11076394, 11076396, 14579113. Closed in the default model.
- HCO3- [cytosol] + S-glutathionyl-ethacrynic acid [cytosol] + taurocholate [extracellular] → HCO3- [extracellular] + S-glutathionyl-ethacrynic acid [extracellular] + taurocholate [cytosol]. MAR01891, encoded by SLC7A9 or SLCO1A2 or SLCO1B3. PMID 11076394, 11076396, 14579113. Closed in the default model.
- 2 Na+ [extracellular] + taurochenodeoxycholate [extracellular] → 2 Na+ [cytosol] + taurochenodeoxycholate [cytosol]. MAR01866, encoded by SLC10A1 or SLC10A2. PMID 11076396, 11819755, 17404808, 6384004. Closed in the default model.
- ATP [cytosol] + H2O [cytosol] + taurochenodeoxycholate [cytosol] → ADP [cytosol] + H+ [cytosol] + Pi [cytosol] + taurochenodeoxycholate [extracellular]. MAR01872, encoded by ABCB11 or ABCC1 or ABCC3 or ABCC4 or SLC51A or SLC51B. PMID 12663868, 17404808, 11076396. Closed in the default model.
- GSH [cytosol] + HCO3- [cytosol] + taurochenodeoxycholate [extracellular] → GSH [extracellular] + HCO3- [extracellular] + taurochenodeoxycholate [cytosol]. MAR01879, encoded by SLC7A9 or SLCO1A2 or SLCO1B3. PMID 11076394, 11076396, 14579113. Closed in the default model.
- glutathionyl-leukotriene C4 [cytosol] + HCO3- [cytosol] + taurochenodeoxycholate [extracellular] → glutathionyl-leukotriene C4 [extracellular] + HCO3- [extracellular] + taurochenodeoxycholate [cytosol]. MAR01892, encoded by SLC7A9 or SLCO1A2 or SLCO1B3. PMID 11076394, 11076396, 14579113. Closed in the default model.
- HCO3- [cytosol] + S-glutathionyl-2-4-dinitrobenzene [cytosol] + taurochenodeoxycholate [extracellular] → HCO3- [extracellular] + S-glutathionyl-2-4-dinitrobenzene [extracellular] + taurochenodeoxycholate [cytosol]. MAR01893, encoded by SLC7A9 or SLCO1A2 or SLCO1B3. PMID 11076394, 11076396, 14579113. Closed in the default model.
- HCO3- [cytosol] + S-glutathionyl-ethacrynic acid [cytosol] + taurochenodeoxycholate [extracellular] → HCO3- [extracellular] + S-glutathionyl-ethacrynic acid [extracellular] + taurochenodeoxycholate [cytosol]. MAR01894, encoded by SLC7A9 or SLCO1A2 or SLCO1B3. PMID 11076394, 11076396, 14579113. Closed in the default model.
- glycochenodeoxycholate [extracellular] + 2 Na+ [extracellular] → glycochenodeoxycholate [cytosol] + 2 Na+ [cytosol]. MAR01867, encoded by SLC10A1 or SLC10A2. PMID 11076396, 11819755, 17404808, 6384004. Closed in the default model.
- ATP [cytosol] + glycochenodeoxycholate [cytosol] + H2O [cytosol] → ADP [cytosol] + glycochenodeoxycholate [extracellular] + H+ [cytosol] + Pi [cytosol]. MAR01874, encoded by ABCB11 or ABCC3 or ABCC4 or SLC51A or SLC51B. PMID 12663868, 17404808, 11076396. Closed in the default model.